TCA cycle II (plants and fungi) in Ectocarpus
Subsystem of phaeogem Ectocarpus sp3 FEMALE, a genome-scale metabolic model of Ectocarpus. It holds 7 reactions and 22 genes.

1. (S)-Malate hydro-lyase (FUMHYDR-RXN)
   (S)-malate <-> fumarate + H2O  (cytosol)
   Genes: (Ecto_sp3_F_contig6569_14627_1) or (Ecto_sp3_F_contig587_13786_1) or (Ecto_sp3_F_contig4461_11570_1) or (Ecto_sp3_F_contig12186_1763_1) or (Ecto_sp3_F_contig38910_10593_1) or (Ecto_sp3_F_contig4461_11570_1 and Ecto_sp3_F_contig38910_10593_1)

2. RXN-14971
   an electron-transfer quinone + succinate <-> an electron-transfer quinol + fumarate  (cytosol)
   Genes: (Ecto_sp3_F_contig16802_4525_1) or (Ecto_sp3_F_contig19734_5818_1) or (Ecto_sp3_F_contig13328_2534_1) or (Ecto_sp3_F_contig477_12110_1 and Ecto_sp3_F_contig19734_5818_1)

3. Beta-ketoglutaric-isocitric carboxylase (ISOCITRATE-DEHYDROGENASE-NAD+-RXN)
   D-threo-isocitrate + NAD+ -> 2-oxoglutarate + CO2 + NADH  (cytosol)
   Genes: (Ecto_sp3_F_contig26957_8070_1 and Ecto_sp3_F_contig22150_6688_1) or (Ecto_sp3_F_contig22150_6687_1) or (Ecto_sp3_F_contig1843_5287_1)

4. 2-oxoglutarate dehydrogenase complex (2OXOGLUTARATEDEH-RXN)
   2-oxoglutarate + coenzyme A + NAD+ -> succinyl-CoA + CO2 + NADH  (cytosol)
   Genes: Ecto_sp3_F_contig2178_6559_1

5. Succinate:CoA ligase (ADP-forming) (SUCCCOASYN-RXN)
   succinate + coenzyme A + ATP <-> succinyl-CoA + ADP + phosphate  (cytosol)
   Genes: (Ecto_sp3_F_contig2344_7089_1) or (Ecto_sp3_F_contig5387_13075_1)

6. (S)-malate:NAD+ oxidoreductase (MALATE-DEH-RXN)
   (S)-malate + NAD+ <-> oxaloacetate + NADH + H+  (cytosol)
   Genes: (Ecto_sp3_F_contig277_8281_1) or (Ecto_sp3_F_contig1238_1901_1) or (Ecto_sp3_F_contig11008_898_1) or (Ecto_sp3_F_contig8916_17087_1) or (Ecto_sp3_F_contig468_11946_1)

7. Citrate oxaloacetate-lyase ((pro-3S)-CH2COO- -> acetyl-CoA) (CITSYN-RXN)
   acetyl-CoA + H2O + oxaloacetate -> citrate + coenzyme A + H+  (cytosol)
   Genes: Ecto_sp3_F_contig35403_9969_1